One subsystem of NP_bin_15_pep (JianfengLiu1/Biohydrogen_GEMs_iMeta), a genome-scale metabolic model of an organism or community that the file does not name: 7 reactions and 5 genes.
The model file names no subsystems; reactions are grouped by the subsystem or pathway that their identifiers have in BiGG, VMH, KEGG or MetaCyc, so a group may be only a fragment of its pathway.

reaction | equation | compartment | EC | gene rule | PMID
4-hydroxy-L-threonine aldolase | 4-Hydroxy-L-threonine ⇌ Glycolaldehyde + Glycine | cytosol | - | - | -
Alanine glyoxylate aminotransferase  irreversible | L-Alanine + Glyoxylate ⇌ Glycine + Pyruvate | cytosol | 2.6.1.44 | NP_bin_15_GM001215 | -
Glycine hydroxymethyltransferase, reversible | L-Serine + 5,6,7,8-Tetrahydrofolate ⇌ Glycine + H2O + 5,10-Methylenetetrahydrofolate | cytosol | 2.1.2.1 | NP_bin_15_GM001839 | -
Homoserine dehydrogenase  NADH   irreversible | L-Aspartate 4-semialdehyde + H+ + NADH → L-Homoserine + NAD+ | cytosol | 1.1.1.3 | NP_bin_15_GM001721 | -
Phosphoglycerate dehydrogenase | 3-Phospho-D-glycerate + NAD+ → 3-Phosphohydroxypyruvate + H+ + NADH | cytosol | 1.1.1.95 | NP_bin_15_GM001216 | -
Phosphoserine transaminase | 3-Phosphohydroxypyruvate + L-Glutamate → 2-Oxoglutarate + O-Phospho-L-serine | cytosol | 2.6.1.52 | NP_bin_15_GM001215 | -
Phosphoserine phosphatase (L-serine) | H2O + O-Phospho-L-serine → Phosphate + L-Serine | cytosol | 3.1.3.3 | NP_bin_15_GM001601 | -

Subsystem: Glycine and Serine Metabolism